One subsystem of m9-EX_glc_e7.44-EX_h2o2_e0.5-oxidative_stress_7minContext_Model (extrevaro/e-merlin), a genome-scale metabolic model of Pseudomonas putida KT2440: 20 reactions and 30 genes.
The model file names no subsystems; reactions are grouped by the subsystem or pathway that their identifiers have in BiGG, VMH, KEGG or MetaCyc, so a group may be only a fragment of its pathway.

- 2-Oxoglutarate + L-Aspartate + O2 → Erythro 3 HydroxyL aspartate + CO2 + Succinate in the cytosol. L Aspartate 3 hydroxylase, encoded by PP_4222.
- L-2,4-Diaminobutanoate + Erythro 3 HydroxyL aspartate + L-Aspartate + Glycine + N5 hydroxyL ornithine + Ornithine + L-Serine → Ferribactin Pputida KT2440 specific + 6 H2O in the cytosol. Ferribactin synthase  P putida specific, encoded by PP_4219 and PP_4220 and PP_4221 and PP_4243.
- 2 Flavodoxin semi oxidized + NADPH → 2 Flavodoxin reduced + H+ + NADP+ in the cytosol. Flavodoxin reductase (NADPH), encoded by PP_1638 and PP_4628.
- 2 Ferredoxin oxided form 2Fe 2S + H+ + NADP+ ⇌ 2 Ferredoxin oxided form 2Fe 2S + NADPH in the cytosol. Ferredoxin oxidoreductase, encoded by PP_0847 and PP_4646.
- 2 Ferredoxin oxided form 2Fe 2S + H+ + NAD+ ⇌ 2 Ferredoxin oxided form 2Fe 2S + NADH in the cytosol. Ferredoxin oxidoreductase, encoded by PP_0847 and PP_4646.
- O2 + NADH + Ornithine → H2O + N5 hydroxyL ornithine + NAD+ in the cytosol. L ornithine 5 monooxygenase, encoded by PP_3796.
- Ferribactin Pputida KT2440 specific → Pyoverdine precursor I in the periplasm. Pyoverdine maduration I, encoded by PP_4212 and PP_4214 and PP_4215.
- Pyoverdine precursor I → Pyoverdine P putida specific in the periplasm. Pyoverdine maduration 2, encoded by PP_4213.
- ATP C10H12N5O13P3 [cytosol] + H2O [cytosol] + Pyoverdine P putida specific [periplasm] → ADP C10H12N5O10P2 [cytosol] + H+ [cytosol] + Phosphate [cytosol] + Pyoverdine P putida specific [extracellular space]. Pyoverdine export system, encoded by PP_4209 and PP_4210 and PP_4211.
- 2 Citrate + Iron (Fe3+) ⇌ Fe(III)dicitrate in the cytosol. Ferric dicitrate chelation, encoded by PP_s0001.
- Ferredoxin (reduced form 4:2) + 2 Fe(III)dicitrate → 4 Citrate + Ferredoxin (oxidized form 4:2) + 2 Fe2+ in the cytosol. Ferric dicitrate reductase  frxr 42, encoded by PP_1638.
- Reduced FMN + 2 Fe(III)dicitrate → 4 Citrate + FMN C17H19N4O9P + 2 Fe2+ + 2 H+ in the cytosol. Ferric dicitrate reductase  fmn, encoded by PP_1638 or PP_4646.
- FMN C17H19N4O9P + H+ + NADPH ⇌ Reduced FMN + NADP+ in the cytosol. FMN reductase (EC 1.5.1.-, 1.5.1.38, 1.5.1.39), encoded by PP_1638.
- Reduced FMN + 2 Iron(III) chelated carboxymycobactin T (R=8 carbon, final carbon is carboxyl group) → 2 Carboxymycobactin T (R=8 carbon, final carbon is carboxyl group) + FMN C17H19N4O9P + 2 Fe2+ + 2 H+ in the cytosol. Carboxymycobactin reductase  fmn, no gene assigned.
- Carboxymycobactin T (R=8 carbon, final carbon is carboxyl group) [cytosol] + H+ [periplasm] → Carboxymycobactin T (R=8 carbon, final carbon is carboxyl group) [periplasm] + H+ [cytosol]. Carboxymycobactin secretion  to periplasm, no gene assigned.
- Carboxymycobactin T (R=8 carbon, final carbon is carboxyl group) [periplasm] + H+ [periplasm] → Carboxymycobactin T (R=8 carbon, final carbon is carboxyl group) [extracellular space] + H+ [cytosol]. Carboxymycobactin secretion  to extracellular, no gene assigned.
- Carboxymycobactin T (R=8 carbon, final carbon is carboxyl group) + Iron (Fe3+) → Iron(III) chelated carboxymycobactin T (R=8 carbon, final carbon is carboxyl group) in the extracellular space. Carboxymycobactin Fe loading reaction  spontaneous, encoded by PP_s0001.
- Iron(III) chelated carboxymycobactin T (R=8 carbon, final carbon is carboxyl group) [extracellular space] + H+ [periplasm] → Iron(III) chelated carboxymycobactin T (R=8 carbon, final carbon is carboxyl group) [periplasm] + H+ [cytosol]. Carboxymycobactin transport via ton system  extracellular, encoded by PP_2590 and PP_5306 and PP_5307 and PP_5308.
- ATP C10H12N5O13P3 [cytosol] + Iron(III) chelated carboxymycobactin T (R=8 carbon, final carbon is carboxyl group) [periplasm] + H2O [cytosol] → ADP C10H12N5O10P2 [cytosol] + Iron(III) chelated carboxymycobactin T (R=8 carbon, final carbon is carboxyl group) [cytosol] + H+ [cytosol] + Phosphate [cytosol]. Carboxymycobactin transport via ABC system  periplasm, encoded by (PP_2416 and PP_2417 and PP_2418) or (PP_2591 and PP_2592 and PP_2593) or (PP_2591 and PP_2592 and PP_2594).
- FMN C17H19N4O9P + H+ + NADPH → Reduced FMN + NADP+ in the cytosol. FMN reductase (EC 1.5.1.-, 1.5.1.38, 1.5.1.39), encoded by PP_0236 or PP_1638 or PP_4646.

Subsystem: Iron uptake and metabolism